One subsystem of Path2Models BMID000000142585, a genome-scale metabolic model of Mycobacterium tuberculosis CTRI-2: 12 reactions and 39 genes.
The model assigns no subsystems; reactions are grouped by the KEGG pathway of their KEGG reaction, so a group may be only a fragment of its pathway. Arrows are two-way because the pipeline did not curate directions.

1. R02601, EC 4.2.1.-, 4.2.1.80
   H2O + 2-Hydroxy-2,4-pentadienoate <-> 4-hydroxy-2-oxopentanoate  (intracellular)
   Genes: MTCTRI2_3600

2. 4-hydroxy-2-oxopentanoate pyruvate-lyase (acetaldehyde-forming), EC 4.1.3.39
   pyruvate + acetaldehyde <-> 4-hydroxy-2-oxopentanoate  (intracellular)
   Genes: MTCTRI2_3537 or MTCTRI2_3598

3. Phenethylamine:oxygen oxidoreductase (deaminating), EC 1.4.3.21, 1.4.3.22, 1.4.3.4, 1.4.3.6
   H2O + dioxygen + phenylethylamine <-> NH4(+) + hydrogen peroxide + phenylacetaldehyde  (intracellular)
   Genes: MTCTRI2_3233

4. 2-phenylacetamide amidohydrolase, EC 3.5.1.4
   H(+) + H2O + 2-phenylacetamide <-> H(+) + NH4(+) + phenylacetate  (intracellular)
   Genes: MTCTRI2_1294 or MTCTRI2_2406 or MTCTRI2_2944 or MTCTRI2_3238 or MTCTRI2_3448

5. L-phenylalanine:NAD+ oxidoreductase (deaminating), EC 1.4.1.20, 1.4.1.9
   H2O + NAD(+) + L-phenylalanine <-> H(+) + NADH(2-) + NH4(+) + keto-phenylpyruvate  (intracellular)
   Genes: MTCTRI2_1627 or MTCTRI2_2267 or MTCTRI2_3850

6. (S)-3-hydroxyacyl-CoA:NAD+ oxidoreductase, EC 1.1.1.157, 1.1.1.35
   H(+) + NADH(2-) + 3-oxoadipyl-CoA(5-) <-> 3-hydroxyadipyl-CoA + NAD(+)  (intracellular)
   Genes: MTCTRI2_0472 or MTCTRI2_1745 or MTCTRI2_0883

7. (3S)-3-hydroxyacyl-CoA hydro-lyase, EC 4.2.1.17
   H2O + 2,3-didehydroadipoyl-CoA <-> 3-hydroxyadipyl-CoA  (intracellular)
   Genes: MTCTRI2_0226 or MTCTRI2_0459 or MTCTRI2_0643 or MTCTRI2_0689 or MTCTRI2_0691 or MTCTRI2_0928 or MTCTRI2_0994 or MTCTRI2_1098 or MTCTRI2_1099 or MTCTRI2_1173 or MTCTRI2_1174 or MTCTRI2_1509 or MTCTRI2_1968 or MTCTRI2_2532 or MTCTRI2_2731 or MTCTRI2_2888 or MTCTRI2_3102 or MTCTRI2_3446 or MTCTRI2_3447 or MTCTRI2_3580 or MTCTRI2_3614 or MTCTRI2_3852 or MTCTRI2_0883

8. acetaldehyde:NAD+ oxidoreductase (CoA-acetylating), EC 1.2.1.10
   H(+) + NADH(2-) + acetyl-CoA(4-) <-> CoA + acetaldehyde + NAD(+)  (intracellular)
   Genes: MTCTRI2_3599

9. L-Phenylalanine:oxygen oxidoreductase (deaminating), EC 1.4.3.2
   H2O + dioxygen + L-phenylalanine <-> NH4(+) + keto-phenylpyruvate + hydrogen peroxide  (intracellular)
   Genes: MTCTRI2_1627 or MTCTRI2_2267 or MTCTRI2_3850

10. L-Phenylalanine:2-oxoglutarate aminotransferase, EC 2.6.1.1, 2.6.1.24, 2.6.1.42, 2.6.1.5, 2.6.1.57, 2.6.1.58, 2.6.1.60, 2.6.1.7, 2.6.1.9
   2-oxoglutarate + L-phenylalanine <-> keto-phenylpyruvate + L-glutamate  (intracellular)
   Genes: MTCTRI2_1627 or MTCTRI2_2267 or MTCTRI2_3850

11. L-phenylalanine:pyruvate aminotransferase, EC 2.6.1.58
   pyruvate + L-phenylalanine <-> keto-phenylpyruvate + L-alanine zwitterion  (intracellular)
   Genes: MTCTRI2_1627 or MTCTRI2_2267 or MTCTRI2_3850

12. L-Phenylalanine:oxygen 2-oxidoreductase (decarboxylating), EC 1.11.1.21, 1.11.1.7
   dioxygen + L-phenylalanine <-> CO(2) + 2-phenylacetamide  (intracellular)
   Genes: MTCTRI2_1941

Genes: MTCTRI2_3537, MTCTRI2_3598, MTCTRI2_3600, MTCTRI2_3233, MTCTRI2_1627, MTCTRI2_2267, MTCTRI2_3850, MTCTRI2_1294, MTCTRI2_2406, MTCTRI2_2944, MTCTRI2_3238, MTCTRI2_3448, MTCTRI2_1941, MTCTRI2_0226, MTCTRI2_0459, MTCTRI2_0643, MTCTRI2_0689, MTCTRI2_0691, MTCTRI2_0928, MTCTRI2_0994, MTCTRI2_1098, MTCTRI2_1099, MTCTRI2_1173, MTCTRI2_1174, MTCTRI2_1509, MTCTRI2_1968, MTCTRI2_2532, MTCTRI2_2731, MTCTRI2_2888, MTCTRI2_3102, MTCTRI2_3446, MTCTRI2_3447, MTCTRI2_3580, MTCTRI2_3614, MTCTRI2_3852, MTCTRI2_0883, MTCTRI2_0472, MTCTRI2_1745, MTCTRI2_3599

Subsystem: Phenylalanine metabolism